A KEGG organism pathway
Organism: Bacillus subtilis subsp. subtilis RO-NN-1 (Prokaryotes > Bacteria > Bacilli > Bacillus)
The steps and any description are KEGG's general ones. This genome's genes are matched to them by orthology.

[Reaction sequence 1 (genes listed for only part of it)]
Step 1: D-Glucose 1-phosphate => dTDP-glucose. dTTP + D-Glucose 1-phosphate <=> Diphosphate + dTDP-glucose (R02328, EC 2.7.7.24). Catalysed by glucose-1-phosphate thymidylyltransferase: spsI (I33_3935).
Step 2: dTDP-glucose => dTDP-4-oxo-6-deoxy-D-glucose. dTDP-glucose <=> dTDP-4-oxo-6-deoxy-D-glucose + H2O (R06513, EC 4.2.1.46). Catalysed by dTDP-glucose 4,6-dehydratase: spsJ (I33_3934).
Step 3: dTDP-4-oxo-6-deoxy-D-glucose => dTDP-4-dehydro-beta-L-rhamnose. Reaction R06514. No gene is listed for this step.
Step 4: dTDP-4-dehydro-beta-L-rhamnose => dTDP-L-rhamnose. Reaction R02777. No gene is listed for this step.

[Compounds on the reference map, across all species]
D-Glucose 1-phosphate; dTDP-4-dehydro-beta-L-rhamnose; dTDP-glucose; dTDP-6-deoxy-beta-L-talose; dTDP-L-rhamnose; dTDP-4-amino-4,6-dideoxy-D-glucose; dTDP-D-glucuronate; dTDP-3,4-dioxo-2,6-dideoxy-D-glucose; dTDP-D-fucose; dTDP-4-dimethylamino-4,6-dideoxy-5-C-methyl-D-allose; dTDP-4-oxo-5-C-methyl-L-rhamnose; dTDP-4-amino-4,6-dideoxy-5-C-methyl-D-allose; dTDP-4-oxo-6-deoxy-D-glucose; dTDP-3-oxo-6-deoxy-D-glucose; dTDP-3-oxo-4,6-dideoxy-D-glucose; dTDP-3-amino-3,4,6-trideoxy-D-glucose; dTDP-D-desosamine; dTDP-6-deoxy-D-allose; dTDP-3-methyl-4-oxo-2,6-dideoxy-L-allose; dTDP-L-mycarose; Maltol; dTDP-L-megosamine; dTDP-L-olivose; dTDP-L-oleandrose; dTDP-4-oxo-2,6-dideoxy-D-glucose; dTDP-3-amino-3,6-dideoxy-D-glucose; dTDP-4-oxo-6-deoxy-D-allose; dTDP-4-oxo-2,6-dideoxy-L-mannose; dTDP-4-oxo-2,6-dideoxy-D-allose; dTDP-D-mycaminose; dTDP-3-amino-2,3,6-trideoxy-4-keto-D-glucose; dTDP-5-dimethyl-L-lyxose; dTDP-3-oxo-2,6-dideoxy-D-glucose; dTDP-2,6-dideoxy-D-kanosamine; dTDP-D-angolosamine; dTDP-4-oxo-2,3,6-trideoxy-D-glucose; dTDP-4-amino-2,3,4,6-tetradeoxy-D-glucose; dTDP-D-forosamine; dTDP-3-methyl-4-oxo-2,6-dideoxy-D-glucose; dTDP-3-amino-3,6-dideoxy-alpha-D-galactopyranose; dTDP-3-dimethylamino-3,6-dideoxy-alpha-D-galactopyranose; dTDP-3-dehydro-6-deoxy-alpha-D-galactopyranose; dTDP-3-acetamido-3,6-dideoxy-alpha-D-galactopyranose; dTDP-alpha-D-fucofuranose; dTDP-3-O-methyl-4-oxo-2,6-dideoxy-L-mannose; dTDP-3-N,N-dimethylamino-2,3,6-trideoxy-4-keto-D-glucose; dTDP-3-N,N-dimethylamino-4-oxo-2,3,6-trideoxy-L-allose; dTDP-4-hydroxyamino-4,6-dideoxy-alpha-D-glucose; dTDP-4-deoxy-4-thio-alpha-D-digitoxose; dTDP-3-O-methyl-beta-L-rhamnose; dTDP-4-oxo-alpha-D-xylose; dTDP-4-oxo-2-deoxy-alpha-D-pentos-2-ene; dTDP-4-oxo-2-deoxy-beta-L-xylose; dTDP-4-amino-2,4-dideoxy-beta-L-xylose; dTDP-4-methylamino-2,4-dideoxy-beta-L-xylose; dTDP-4-ethylamino-3-O-methyl-2,4-dideoxy-L-threo-pentopyranose; dTDP-3-methyl-4-oxo-alpha-D-ribopyranose; dTDP-madurosamine

The pathway described above: Polyketide sugar unit biosynthesis - Bacillus subtilis subsp. subtilis RO-NN-1
KEGG pathway bsr00523
Class: Metabolism > Metabolism of terpenoids and polyketides

[Related pathways]
* Novobiocin biosynthesis; Amino sugar and nucleotide sugar metabolism; Streptomycin biosynthesis
